Alanine, aspartate and glutamate metabolism in Yarrowia lipolytica
Subsystem of Genome-scale model of Yarrowia lipolytica W29 (yhong075-sketch/iyali26_gem), a genome-scale metabolic model of Yarrowia lipolytica. It holds 14 reactions and 12 genes.

- 1-pyrroline-5-carboxylate + 2 H2O + NAD + H+_p+1 => L-glutamate + NADH in the mitochondria. 1-pyrroline-5-carboxylate dehydrogenase (EC 1.2.1.3, 1.5.1.12, 1.2.1.88), encoded by COBRAProtein10.
- 2-oxoglutarate + L-aspartate <=> L-glutamate + oxaloacetate in the mitochondria. aspartate transaminase (EC 2.6.1.1, 2.6.1.42, 2.6.1.5, 2.6.1.57, 2.6.1.19), encoded by COBRAProtein185 or COBRAProtein186.
- 2-oxoglutarate + L-alanine <=> pyruvate + L-glutamate in the mitochondria. L-alanine transaminase (EC 2.6.1.2, 2.6.1.1, 2.6.1.5), encoded by COBRAProtein460.
- 2-oxoglutarate + L-aspartate <=> L-glutamate + oxaloacetate in the peroxisome. aspartate transaminase (EC 2.6.1.1, 2.6.1.42, 2.6.1.5, 2.6.1.57, 2.6.1.19), encoded by COBRAProtein185 or COBRAProtein186.
- 3-oxalomalate + 3 H+_p+1 <=> glyoxylate + oxaloacetate in the cytoplasm. 3-oxalomalate glyoxylate-lyase (oxaloacetate-forming) (EC 4.1.3.13), no gene assigned.
- L-alanine + glyoxylate => pyruvate + L-glycine in the cytoplasm. alanine glyoxylate aminotransferase (EC 2.6.1.44), encoded by COBRAProtein117.
- 2-oxoglutarate + L-aspartate <=> L-glutamate + oxaloacetate in the cytoplasm. aspartate transaminase (EC 2.6.1.1, 2.6.1.42, 2.6.1.5, 2.6.1.57, 2.6.1.19), encoded by COBRAProtein185 or COBRAProtein186.
- H2O + L-glutamate + NAD => ammonium + 2-oxoglutarate + NADH in the cytoplasm. glutamate dehydrogenase (NAD) (EC 1.4.1.2, 1.4.1.14, 1.4.1.3, 1.4.1.4), encoded by COBRAProtein363.
- H+_p+1 + ammonium + NADPH + 2-oxoglutarate => H2O + NADP(+)_C21H28N7O17P3 + L-glutamate in the cytoplasm. glutamate dehydrogenase (NADP) (EC 1.4.1.4, 1.4.1.13, 1.4.1.3), encoded by COBRAProtein364.
- ammonium + L-glutamate + ATP => phosphate + L-glutamine + ADP in the cytoplasm. glutamine synthetase (EC 6.3.1.2), encoded by COBRAProtein367.
- H2O + L-glutamine + ATP + L-aspartate => L-glutamate + AMP + diphosphate + L-asparagine in the cytoplasm. asparagine synthase (glutamine-hydrolysing) (EC 6.3.5.4), encoded by COBRAProtein177 or COBRAProtein178.
- ammonium + L-glutamate + ATP => phosphate + L-glutamine + ADP in the cytoplasm. L-Glutamate:ammonia ligase (ADP-forming) (EC 6.3.1.2), encoded by COBRAProtein1001 or COBRAProtein367.
- 2-oxoglutarate + NADH + L-glutamine => 2 L-glutamate + NAD in the cytoplasm. glutamate synthase (NADH2) (EC 1.4.1.14), encoded by COBRAProtein365.
- H2O + L-glutamine => ammonium + L-glutamate in the cytoplasm. glutaminase (EC 3.5.1.2, 1.4.1.13, 1.4.1.14, 1.4.7.1, 2.6.1.85), no gene assigned.